Peptide metabolism in Bacteroides eggerthii DSM 20697
Subsystem of Bacteroides eggerthii DSM 20697 (cgj-tang/MAMBO_MCMC_run), a genome-scale metabolic model of Bacteroides eggerthii DSM 20697. It holds 15 reactions and 4 genes.
The model file names no subsystems; reactions are grouped by the subsystem or pathway that their identifiers have in BiGG, VMH, KEGG or MetaCyc, so a group may be only a fragment of its pathway.

reaction | equation | compartment | EC | gene rule | PMID
Hydrolysis of L-alanyl-L-aspartate | L-alanyl-L-aspartate + H2O <=> L-alanine + L-aspartate(1-) | cytosol | 3.4.11.23 | 0000000.0.peg.1521 [g71] or 0000000.0.peg.2102 [g72] or 0000000.0.peg.2521 [g73] or 0000000.0.peg.2720 [g74] | -
Hydrolysis of L-alanyl-L-glutamine | L-alanyl-L-glutamine + H2O <=> L-alanine + L-glutamine | cytosol | 3.4.11.23 | 0000000.0.peg.1521 [g71] or 0000000.0.peg.2102 [g72] or 0000000.0.peg.2521 [g73] or 0000000.0.peg.2720 [g74] | -
Hydrolysis of L-alanyl-L-glutamate | L-alanyl-L-glutamate + H2O <=> L-alanine + L-glutamate(1-) | cytosol | 3.4.11.23 | 0000000.0.peg.1521 [g71] or 0000000.0.peg.2102 [g72] or 0000000.0.peg.2521 [g73] or 0000000.0.peg.2720 [g74] | -
Hydrolysis of L-alanylglycine | L-alanylglycine + H2O <=> L-alanine + Glycine | cytosol | 3.4.11.23 | 0000000.0.peg.1521 [g71] or 0000000.0.peg.2102 [g72] or 0000000.0.peg.2521 [g73] or 0000000.0.peg.2720 [g74] | -
Hydrolysis of L-alanyl-L-histidine | L-alanyl-L-histidine + H2O <=> L-alanine + L-histidine | cytosol | 3.4.11.23 | 0000000.0.peg.1521 [g71] or 0000000.0.peg.2102 [g72] or 0000000.0.peg.2521 [g73] or 0000000.0.peg.2720 [g74] | -
Hydrolysis of L-alanyl-L-leucine | L-alanyl-L-leucine + H2O <=> L-alanine + L-leucine | cytosol | 3.4.11.23 | 0000000.0.peg.1521 [g71] or 0000000.0.peg.2102 [g72] or 0000000.0.peg.2521 [g73] or 0000000.0.peg.2720 [g74] | -
Hydrolysis of L-alanyl-L-threonine | L-alanyl-L-threonine + H2O <=> L-alanine + L-threonine | cytosol | 3.4.11.23 | 0000000.0.peg.1521 [g71] or 0000000.0.peg.2102 [g72] or 0000000.0.peg.2521 [g73] or 0000000.0.peg.2720 [g74] | -
Hydrolysis of L-methionyl-L-alanine | H2O + L-methionyl-L-alanine <=> L-alanine + L-methionine | cytosol | 3.4.11.23 | 0000000.0.peg.1521 [g71] or 0000000.0.peg.2102 [g72] or 0000000.0.peg.2521 [g73] or 0000000.0.peg.2720 [g74] | -
Hydrolysis of Glycyl-L-methionine | Glycyl-L-methionine + H2O <=> Glycine + L-methionine | cytosol | 3.4.11.23 | 0000000.0.peg.1521 [g71] or 0000000.0.peg.2102 [g72] or 0000000.0.peg.2521 [g73] or 0000000.0.peg.2720 [g74] | -
Hydrolysis of Glycyl-L-asparagine | Glycyl-L-asparagine + H2O <=> L-asparagine + Glycine | cytosol | 3.4.11.23 | 0000000.0.peg.1521 [g71] or 0000000.0.peg.2102 [g72] or 0000000.0.peg.2521 [g73] or 0000000.0.peg.2720 [g74] | -
Hydrolysis of Glycyl-L-aspartate | Glycyl-L-aspartate + H2O <=> L-aspartate(1-) + Glycine | cytosol | 3.4.11.23 | 0000000.0.peg.1521 [g71] or 0000000.0.peg.2102 [g72] or 0000000.0.peg.2521 [g73] or 0000000.0.peg.2720 [g74] | -
Hydrolysis of Glycyl-L-glutamine | Glycyl-L-glutamine + H2O <=> L-glutamine + Glycine | cytosol | 3.4.11.23 | 0000000.0.peg.1521 [g71] or 0000000.0.peg.2102 [g72] or 0000000.0.peg.2521 [g73] or 0000000.0.peg.2720 [g74] | -
Hydrolysis of Glycyl-L-glutamate | Glycyl-L-glutamate + H2O <=> L-glutamate(1-) + Glycine | cytosol | 3.4.11.23 | 0000000.0.peg.1521 [g71] or 0000000.0.peg.2102 [g72] or 0000000.0.peg.2521 [g73] or 0000000.0.peg.2720 [g74] | -
Hydrolysis of Glycyl-L-tyrosine | Glycyl-L-tyrosine + H2O <=> Glycine + L-tyrosine | cytosol | 3.4.11.23 | 0000000.0.peg.1521 [g71] or 0000000.0.peg.2102 [g72] or 0000000.0.peg.2521 [g73] or 0000000.0.peg.2720 [g74] | -
Gly-Cys aminopeptidase | Gly-Cys + H2O => L-cysteine + Glycine | cytosol | - | 0000000.0.peg.1521 [g71] or 0000000.0.peg.2102 [g72] or 0000000.0.peg.2521 [g73] or 0000000.0.peg.2720 [g74] | -